iAF1260b (zakandrewking/Theseus): Transport  Outer Membrane Porin (part 1 of 2)
Organism: Escherichia coli str. K-12 substr. MG1655
247 reactions and 4 genes.

1. R Propane 1 2 diol transport via diffusion extracellular to periplasm
   R Propane 1 2 diol [extra_organism] <-> R Propane 1 2 diol [periplasm]
   Genes: phoE [b0241] or ompF [b0929] or ompN [b1377] or ompC [b2215]

2. S Propane 1 2 diol transport via diffusion extracellular to periplasm
   S Propane 1 2 diol [extra_organism] <-> S Propane 1 2 diol [periplasm]
   Genes: phoE [b0241] or ompF [b0929] or ompN [b1377] or ompC [b2215]

3. 23cAMP transport via diffusion extracellular to periplasm
   2 3 Cyclic AMP [extra_organism] <-> 2 3 Cyclic AMP [periplasm]
   Genes: phoE [b0241] or ompF [b0929] or ompN [b1377] or ompC [b2215]

4. 23cCMP transport via diffusion extracellular to periplasm
   2 3 Cyclic CMP [extra_organism] <-> 2 3 Cyclic CMP [periplasm]
   Genes: phoE [b0241] or ompF [b0929] or ompN [b1377] or ompC [b2215]

5. 23cGMP transport via diffusion extracellular to periplasm
   2 3 Cyclic GMP [extra_organism] <-> 2 3 Cyclic GMP [periplasm]
   Genes: phoE [b0241] or ompF [b0929] or ompN [b1377] or ompC [b2215]

6. 23cUMP transport via diffusion extracellular to periplasm
   2 3 Cyclic UMP [extra_organism] <-> 2 3 Cyclic UMP [periplasm]
   Genes: phoE [b0241] or ompF [b0929] or ompN [b1377] or ompC [b2215]

7. 2 3 diaminopropionate transport via diffusion
   2 3 diaminopropionate [extra_organism] <-> 2 3 diaminopropionate [periplasm]
   Genes: phoE [b0241] or ompF [b0929] or ompN [b1377] or ompC [b2215]

8. meso 2 6 Diaminoheptanedioate transport via diffusion extracellular to periplasm
   meso 2 6 Diaminoheptanedioate [extra_organism] <-> meso 2 6 Diaminoheptanedioate [periplasm]
   Genes: phoE [b0241] or ompF [b0929] or ompN [b1377] or ompC [b2215]

9. dihydroxyphenylacetaldehyde transport via diffusion extracellular to periplasm
   3 4 Dihydroxyphenylacetaldehyde [extra_organism] <-> 3 4 Dihydroxyphenylacetaldehyde [periplasm]
   Genes: phoE [b0241] or ompF [b0929] or ompN [b1377] or ompC [b2215]

10. 3AMP transport via diffusion extracellular to periplasm
   3 AMP [extra_organism] <-> 3 AMP [periplasm]
   Genes: phoE [b0241] or ompF [b0929] or ompN [b1377] or ompC [b2215]

11. 3CMP transport via diffusion extracellular to periplasm
   3 cmp [extra_organism] <-> 3 cmp [periplasm]
   Genes: phoE [b0241] or ompF [b0929] or ompN [b1377] or ompC [b2215]

12. 3GMP transport via diffusion extracellular to periplasm
   3 GMP [extra_organism] <-> 3 GMP [periplasm]
   Genes: phoE [b0241] or ompN [b1377] or ompC [b2215] or ompF [b0929]

13. LalaDgluMdap tripeptide transport via diffusion extracellular to periplasm
   L alanine D glutamate meso 2 6 diaminoheptanedioate [extra_organism] <-> L alanine D glutamate meso 2 6 diaminoheptanedioate [periplasm]
   Genes: phoE [b0241] or ompF [b0929] or ompN [b1377] or ompC [b2215]

14. 3UMP transport via diffusion extracellular to periplasm
   3 UMP [extra_organism] <-> 3 UMP [periplasm]
   Genes: phoE [b0241] or ompF [b0929] or ompN [b1377] or ompC [b2215]

15. 4 hydroxyphenylacetaldehyde transport via diffusion extracellular to periplasm
   4 Hydroxyphenylacetaldehyde [extra_organism] <-> 4 Hydroxyphenylacetaldehyde [periplasm]
   Genes: phoE [b0241] or ompF [b0929] or ompN [b1377] or ompC [b2215]

16. LalaDgluMdapDala pentapeptide transport via diffusion extracellular to periplasm
   L alanine D glutamate meso 2 6 diaminoheptanedioate D alanine [extra_organism] <-> L alanine D glutamate meso 2 6 diaminoheptanedioate D alanine [periplasm]
   Genes: phoE [b0241] or ompF [b0929] or ompN [b1377] or ompC [b2215]

17. 5 Dehydro D gluconate transport via diffusion extracellular to periplasm
   5 Dehydro D gluconate [extra_organism] <-> 5 Dehydro D gluconate [periplasm]
   Genes: phoE [b0241] or ompN [b1377] or ompF [b0929] or ompC [b2215]

18. 4 aminobutyrate transport via diffusion extracellular to periplasm
   4 Aminobutanoate [extra_organism] <-> 4 Aminobutanoate [periplasm]
   Genes: phoE [b0241] or ompF [b0929] or ompN [b1377] or ompC [b2215]

19. acetoacetate transport via diffusion extracellular to periplasm
   Acetoacetate [extra_organism] <-> Acetoacetate [periplasm]
   Genes: phoE [b0241] or ompF [b0929] or ompN [b1377] or ompC [b2215]

20. acetaldehyde transport via diffusion extracellular to periplasm
   Acetaldehyde [extra_organism] <-> Acetaldehyde [periplasm]
   Genes: phoE [b0241] or ompF [b0929] or ompN [b1377] or ompC [b2215]

21. N acetyl D galactosamine 1 phosphate transport via diffusion extracellular to periplasm
   N Acetyl D galactosamine 1 phosphate [extra_organism] <-> N Acetyl D galactosamine 1 phosphate [periplasm]
   Genes: phoE [b0241] or ompF [b0929] or ompN [b1377] or ompC [b2215]

22. N acetyl D galactosamine transport via diffusion extracellular to periplasm
   N Acetyl D galactosamine [extra_organism] <-> N Acetyl D galactosamine [periplasm]
   Genes: phoE [b0241] or ompF [b0929] or ompN [b1377] or ompC [b2215]

23. N acetyl D glucosamine 1 phosphate transport via diffusion extracellular to periplasm
   N Acetyl D glucosamine 1 phosphate [extra_organism] <-> N Acetyl D glucosamine 1 phosphate [periplasm]
   Genes: phoE [b0241] or ompF [b0929] or ompN [b1377] or ompC [b2215]

24. N Acetyl D glucosamine transport via diffusion extracellular to periplasm
   N Acetyl D glucosamine [extra_organism] <-> N Acetyl D glucosamine [periplasm]
   Genes: phoE [b0241] or ompF [b0929] or ompN [b1377] or ompC [b2215]

25. N acetyl D mannosamine transport via diffusion extracellular to periplasm
   N Acetyl D mannosamine [extra_organism] <-> N Acetyl D mannosamine [periplasm]
   Genes: ompC [b2215] or phoE [b0241] or ompF [b0929] or ompN [b1377]

26. N acetylmuramate transport via diffusion extracellular to periplasm
   N Acetylmuramate [extra_organism] -> N Acetylmuramate [periplasm]
   Genes: phoE [b0241] or ompF [b0929] or ompN [b1377] or ompC [b2215]

27. O Acetyl L serine transport via diffusion extracellular to periplasm
   O Acetyl L serine [extra_organism] <-> O Acetyl L serine [periplasm]
   Genes: phoE [b0241] or ompF [b0929] or ompN [b1377] or ompC [b2215]

28. Acetate transport via diffusion extracellular to periplasm
   Acetate [extra_organism] <-> Acetate [periplasm]
   Genes: phoE [b0241] or ompF [b0929] or ompN [b1377] or ompC [b2215]

29. adenine transport via diffusion extracellular to periplasm
   Adenine [extra_organism] <-> Adenine [periplasm]
   Genes: phoE [b0241] or ompF [b0929] or ompN [b1377] or ompC [b2215]

30. agmatine transport via diffusion extracellular to periplasm
   Agmatine [extra_organism] <-> Agmatine [periplasm]
   Genes: phoE [b0241] or ompF [b0929] or ompN [b1377] or ompC [b2215]

31. alpha ketoglutarate transport via diffusion extracellular to periplasm
   2 Oxoglutarate [extra_organism] <-> 2 Oxoglutarate [periplasm]
   Genes: phoE [b0241] or ompF [b0929] or ompN [b1377] or ompC [b2215]

32. D alanyl D alanine DalaDala transport via diffusion extracellular to periplasm
   D Alanyl D alanine [extra_organism] <-> D Alanyl D alanine [periplasm]
   Genes: phoE [b0241] or ompF [b0929] or ompN [b1377] or ompC [b2215]

33. L alanine transport via diffusion extracellular to periplasm
   L Alanine [extra_organism] <-> L Alanine [periplasm]
   Genes: phoE [b0241] or ompF [b0929] or ompN [b1377] or ompC [b2215]

34. allantoin transport via diffusion extracellular to periplasm
   Allantoin [extra_organism] <-> Allantoin [periplasm]
   Genes: phoE [b0241] or ompF [b0929] or ompN [b1377] or ompC [b2215]

35. Allose transport via diffusion extracellular to periplasm
   D Allose [extra_organism] <-> D Allose [periplasm]
   Genes: phoE [b0241] or ompF [b0929] or ompN [b1377] or ompC [b2215]

36. AMP transport via diffusion extracellular to periplasm
   AMP [extra_organism] <-> AMP [periplasm]
   Genes: ompF [b0929] or ompN [b1377] or ompC [b2215] or phoE [b0241]

37. GlcNAc anhMurNAc transport via diffusion extracellular to periplasm
   N Acetyl D glucosamine anhydrous N Acetylmuramic acid [extra_organism] <-> N Acetyl D glucosamine anhydrous N Acetylmuramic acid [periplasm]
   Genes: phoE [b0241] or ompF [b0929] or ompN [b1377] or ompC [b2215]

38. L arabinose transport via diffusion extracellular to periplasm
   L Arabinose [extra_organism] <-> L Arabinose [periplasm]
   Genes: phoE [b0241] or ompF [b0929] or ompN [b1377] or ompC [b2215]

39. L arginine transport via diffusion extracellular to periplasm
   L Arginine [extra_organism] <-> L Arginine [periplasm]
   Genes: phoE [b0241] or ompF [b0929] or ompN [b1377] or ompC [b2215]

40. L ascorbate transport via diffusion extracellular to periplasm
   L Ascorbate [extra_organism] <-> L Ascorbate [periplasm]
   Genes: phoE [b0241] or ompF [b0929] or ompN [b1377] or ompC [b2215]

41. L asparagine transport via diffusion extracellular to periplasm
   L Asparagine [extra_organism] <-> L Asparagine [periplasm]
   Genes: phoE [b0241] or ompF [b0929] or ompN [b1377] or ompC [b2215]

42. arsenite transport via diffusion extracellular to periplasm
   arsenite [extra_organism] <-> arsenite [periplasm]
   Genes: phoE [b0241] or ompF [b0929] or ompN [b1377] or ompC [b2215]

43. L aspartate transport via diffusion extracellular to periplasm
   L Aspartate [extra_organism] <-> L Aspartate [periplasm]
   Genes: phoE [b0241] or ompF [b0929] or ompN [b1377] or ompC [b2215]

44. beta alanine transport via diffusion extracellular to periplasm
   beta Alanine [extra_organism] <-> beta Alanine [periplasm]
   Genes: phoE [b0241] or ompF [b0929] or ompN [b1377] or ompC [b2215]

45. butanesulfonate transport via diffusion extracellular to periplasm
   butanesulfonate [extra_organism] <-> butanesulfonate [periplasm]
   Genes: phoE [b0241] or ompF [b0929] or ompN [b1377] or ompC [b2215]

46. Butyrate transport via diffusion extracellular to periplasm
   Butyrate n C40 [extra_organism] <-> Butyrate n C40 [periplasm]
   Genes: phoE [b0241] or ompF [b0929] or ompN [b1377] or ompC [b2215]

47. calcium Ca2 transport via diffusion extracellular to periplasm, EC 3.6.3.8
   Calcium [extra_organism] <-> Calcium [periplasm]
   Genes: phoE [b0241] or ompF [b0929] or ompN [b1377] or ompC [b2215]

48. cadmium Cd2 transport via diffusion extracellular to periplasm
   Cadmium [extra_organism] <-> Cadmium [periplasm]
   Genes: phoE [b0241] or ompF [b0929] or ompN [b1377] or ompC [b2215]

49. L Cysteinylglycine transport via diffusion extracellular to periplasm
   Cys Gly [extra_organism] <-> Cys Gly [periplasm]
   Genes: phoE [b0241] or ompF [b0929] or ompN [b1377] or ompC [b2215]

50. choline transport via diffusion extracellular to periplasm
   Choline [extra_organism] <-> Choline [periplasm]
   Genes: phoE [b0241] or ompF [b0929] or ompN [b1377] or ompC [b2215]

51. citrate transport via diffusion extracellular to periplasm
   Citrate [extra_organism] <-> Citrate [periplasm]
   Genes: phoE [b0241] or ompF [b0929] or ompN [b1377] or ompC [b2215]

52. chloride Cl 1 transport via diffusion extracellular to periplasm
   Chloride [extra_organism] <-> Chloride [periplasm]
   Genes: phoE [b0241] or ompF [b0929] or ompN [b1377] or ompC [b2215]

53. CMP transport via diffusion extracellular to periplasm
   CMP [extra_organism] <-> CMP [periplasm]
   Genes: phoE [b0241] or ompF [b0929] or ompN [b1377] or ompC [b2215]

54. CO2 transport via diffusion extracellular to periplasm
   CO2 [extra_organism] <-> CO2 [periplasm]
   Genes: phoE [b0241] or ompF [b0929] or ompN [b1377] or ompC [b2215]

55. cobalt Co2 transport via diffusion extracellular to periplasm
   Co2 [extra_organism] <-> Co2 [periplasm]
   Genes: phoE [b0241] or ompF [b0929] or ompN [b1377] or ompC [b2215]

56. L carnitine transport via diffusion extracellular to periplasm
   L Carnitine [extra_organism] <-> L Carnitine [periplasm]
   Genes: phoE [b0241] or ompF [b0929] or ompN [b1377] or ompC [b2215]

57. cytosine transport via diffusion extracellular to periplasm
   Cytosine [extra_organism] <-> Cytosine [periplasm]
   Genes: phoE [b0241] or ompF [b0929] or ompN [b1377] or ompC [b2215]

58. copper Cu2 transport via diffusion extracellular to periplasm
   Cu2 [extra_organism] <-> Cu2 [periplasm]
   Genes: ompC [b2215] or phoE [b0241] or ompF [b0929] or ompN [b1377]

59. copper Cu1 transport via diffusion extracellular to periplasm
   Cu [extra_organism] <-> Cu [periplasm]
   Genes: phoE [b0241] or ompF [b0929] or ompN [b1377] or ompC [b2215]

60. Cyanide transport via diffusion extracellular to periplasm
   Hydrogen cyanide [extra_organism] <-> Hydrogen cyanide [periplasm]
   Genes: phoE [b0241] or ompF [b0929] or ompN [b1377] or ompC [b2215]

61. Cyanate transport via diffusion extracellular to periplasm
   Cyanate [extra_organism] <-> Cyanate [periplasm]
   Genes: phoE [b0241] or ompF [b0929] or ompN [b1377] or ompC [b2215]

62. D cysteine transport via diffusion extracellular to periplasm
   D Cysteine [extra_organism] <-> D Cysteine [periplasm]
   Genes: phoE [b0241] or ompF [b0929] or ompN [b1377] or ompC [b2215]

63. L cysteine transport via diffusion extracellular to periplasm
   L Cysteine [extra_organism] <-> L Cysteine [periplasm]
   Genes: phoE [b0241] or ompF [b0929] or ompN [b1377] or ompC [b2215]

64. cytidine transport via diffusion extracellular to periplasm
   Cytidine [extra_organism] <-> Cytidine [periplasm]
   Genes: phoE [b0241] or ompF [b0929] or ompN [b1377] or ompC [b2215]

65. D Alanine transport via diffusion extracellular to periplasm
   D Alanine [extra_organism] <-> D Alanine [periplasm]
   Genes: phoE [b0241] or ompF [b0929] or ompN [b1377] or ompC [b2215]

66. dAMP transport via diffusion extracellular to periplasm
   dAMP [extra_organism] <-> dAMP [periplasm]
   Genes: phoE [b0241] or ompF [b0929] or ompN [b1377] or ompC [b2215]

67. 1 5 Diaminopentane transport via diffusion extracellular to periplasm
   1 5 Diaminopentane [extra_organism] <-> 1 5 Diaminopentane [periplasm]
   Genes: phoE [b0241] or ompF [b0929] or ompN [b1377] or ompC [b2215]

68. Decanoate transport via diffusion extracellular to periplasm
   Decanoate n C100 [extra_organism] <-> Decanoate n C100 [periplasm]
   Genes: phoE [b0241] or ompF [b0929] or ompN [b1377] or ompC [b2215]

69. dCMP transport via diffusion extracellular to periplasm
   dCMP [extra_organism] <-> dCMP [periplasm]
   Genes: phoE [b0241] or ompF [b0929] or ompN [b1377] or ompC [b2215]

70. 2 dehydro 3 deoxy D gluconate transport via diffusion extracellular to periplasm
   2 Dehydro 3 deoxy D gluconate [extra_organism] <-> 2 Dehydro 3 deoxy D gluconate [periplasm]
   Genes: phoE [b0241] or ompF [b0929] or ompN [b1377] or ompC [b2215]

71. dGMP transport via diffusion extracellular to periplasm
   dGMP [extra_organism] <-> dGMP [periplasm]
   Genes: phoE [b0241] or ompF [b0929] or ompN [b1377] or ompC [b2215]

72. deoxyguanosine transport via diffusion extracellular to periplasm
   Deoxyguanosine [extra_organism] <-> Deoxyguanosine [periplasm]
   Genes: phoE [b0241] or ompF [b0929] or ompN [b1377] or ompC [b2215]

73. Dihydroxyacetone transport via diffusion extracellular to periplasm
   Dihydroxyacetone [extra_organism] <-> Dihydroxyacetone [periplasm]
   Genes: phoE [b0241] or ompF [b0929] or ompN [b1377] or ompC [b2215]

74. dIMP transport via diffusion extracellular to periplasm
   dIMP [extra_organism] <-> dIMP [periplasm]
   Genes: phoE [b0241] or ompF [b0929] or ompN [b1377] or ompC [b2215]

75. deoxyinosine transport via diffusion extracellular to periplasm
   Deoxyinosine [extra_organism] <-> Deoxyinosine [periplasm]
   Genes: phoE [b0241] or ompF [b0929] or ompN [b1377] or ompC [b2215]

76. Dimethyl sulfoxide transport via diffusion extracellular to periplasm
   Dimethyl sulfoxide [extra_organism] <-> Dimethyl sulfoxide [periplasm]
   Genes: phoE [b0241] or ompF [b0929] or ompN [b1377] or ompC [b2215]

77. Dimethyl sulfide transport via diffusion extracellular to periplasm
   Dimethyl sulfide [extra_organism] <-> Dimethyl sulfide [periplasm]
   Genes: phoE [b0241] or ompF [b0929] or ompN [b1377] or ompC [b2215]

78. dopamine transport via diffusion extracellular to periplasm
   Dopamine [extra_organism] <-> Dopamine [periplasm]
   Genes: phoE [b0241] or ompF [b0929] or ompN [b1377] or ompC [b2215]

79. D serine transport via diffusion extracellular to periplasm
   D Serine [extra_organism] <-> D Serine [periplasm]
   Genes: phoE [b0241] or ompF [b0929] or ompN [b1377] or ompC [b2215]

80. dTMP transport via diffusion extracellular to periplasm
   dTMP [extra_organism] <-> dTMP [periplasm]
   Genes: phoE [b0241] or ompF [b0929] or ompN [b1377] or ompC [b2215]

81. dUMP transport via diffusion extracellular to periplasm
   dUMP [extra_organism] <-> dUMP [periplasm]
   Genes: phoE [b0241] or ompF [b0929] or ompN [b1377] or ompC [b2215]

82. D lactate transport via diffusion extracellular to periplasm
   D Lactate [extra_organism] <-> D Lactate [periplasm]
   Genes: phoE [b0241] or ompF [b0929] or ompN [b1377] or ompC [b2215]

83. ethanolamine transport via diffusion extracellular
   Ethanolamine [extra_organism] <-> Ethanolamine [periplasm]
   Genes: phoE [b0241] or ompF [b0929] or ompN [b1377] or ompC [b2215]

84. ethanesulfonate transport via diffusion extracellular to periplasm
   ethanesulfonate [extra_organism] <-> ethanesulfonate [periplasm]
   Genes: phoE [b0241] or ompF [b0929] or ompN [b1377] or ompC [b2215]

85. ethanol transport via diffusion extracellular to periplasm
   Ethanol [extra_organism] <-> Ethanol [periplasm]
   Genes: phoE [b0241] or ompF [b0929] or ompN [b1377] or ompC [b2215]

86. fructose 6 phosphate transport via diffusion extracellular to periplasm
   D Fructose 6 phosphate [extra_organism] <-> D Fructose 6 phosphate [periplasm]
   Genes: phoE [b0241] or ompF [b0929] or ompN [b1377] or ompC [b2215]

87. formaldehyde transport via diffusion extracellular to periplasm
   Formaldehyde [extra_organism] <-> Formaldehyde [periplasm]
   Genes: phoE [b0241] or ompF [b0929] or ompN [b1377] or ompC [b2215]

88. iron II transport via diffusion extracellular to periplasm
   Fe2 [extra_organism] <-> Fe2 [periplasm]
   Genes: phoE [b0241] or ompF [b0929] or ompN [b1377] or ompC [b2215]

89. iron III transport via diffusion extracellular to periplasm
   Fe3 [extra_organism] <-> Fe3 [periplasm]
   Genes: phoE [b0241] or ompF [b0929] or ompN [b1377] or ompC [b2215]

90. formate transport via diffusion extracellular to periplasm
   Formate [extra_organism] <-> Formate [periplasm]
   Genes: phoE [b0241] or ompF [b0929] or ompN [b1377] or ompC [b2215]

91. fructoselysine transporter via diffusion extracellular
   fructoselysine [extra_organism] <-> fructoselysine [periplasm]
   Genes: phoE [b0241] or ompF [b0929] or ompN [b1377] or ompC [b2215]

92. D fructuronate transport via diffusion extracellular
   D Fructuronate [extra_organism] <-> D Fructuronate [periplasm]
   Genes: phoE [b0241] or ompF [b0929] or ompN [b1377] or ompC [b2215]

93. D fructose transport via diffusion extracellular to periplasm
   D Fructose [extra_organism] <-> D Fructose [periplasm]
   Genes: phoE [b0241] or ompF [b0929] or ompN [b1377] or ompC [b2215]

94. L fucose transport via diffusion extracellular to periplasm
   L Fucose [extra_organism] <-> L Fucose [periplasm]
   Genes: phoE [b0241] or ompF [b0929] or ompN [b1377] or ompC [b2215]

95. Fumarate transport via diffusion extracellular to periplasm
   Fumarate [extra_organism] <-> Fumarate [periplasm]
   Genes: phoE [b0241] or ompF [b0929] or ompN [b1377] or ompC [b2215]

96. D glucose 1 phosphate transport via diffusion
   D Glucose 1 phosphate [extra_organism] <-> D Glucose 1 phosphate [periplasm]
   Genes: phoE [b0241] or ompF [b0929] or ompN [b1377] or ompC [b2215]

97. glycero 3 phosphocholine transport via diffusion extracellular to periplasm
   sn Glycero 3 phosphocholine [extra_organism] <-> sn Glycero 3 phosphocholine [periplasm]
   Genes: phoE [b0241] or ompF [b0929] or ompN [b1377] or ompC [b2215]

98. glycero 3 phosphoethanolamine transport via diffusion extracellular to periplasm
   sn Glycero 3 phosphoethanolamine [extra_organism] <-> sn Glycero 3 phosphoethanolamine [periplasm]
   Genes: phoE [b0241] or ompF [b0929] or ompN [b1377] or ompC [b2215]

99. glycerophoglycerol transport via diffusion extracellular to periplasm
   Glycerophosphoglycerol [extra_organism] <-> Glycerophosphoglycerol [periplasm]
   Genes: phoE [b0241] or ompF [b0929] or ompN [b1377] or ompC [b2215]

100. glycero 3 phospho 1 inositol transport via diffusion extracellular to periplasm
   sn Glycero 3 phospho 1 inositol [extra_organism] <-> sn Glycero 3 phospho 1 inositol [periplasm]
   Genes: phoE [b0241] or ompF [b0929] or ompN [b1377] or ompC [b2215]

101. glycerophosphserine transport via diffusion extracellular to periplasm
   Glycerophosphoserine [extra_organism] <-> Glycerophosphoserine [periplasm]
   Genes: phoE [b0241] or ompF [b0929] or ompN [b1377] or ompC [b2215]

102. glucose 6 phosphate transport via diffusion extracellular to periplasm
   D Glucose 6 phosphate [extra_organism] <-> D Glucose 6 phosphate [periplasm]
   Genes: phoE [b0241] or ompF [b0929] or ompN [b1377] or ompC [b2215]

103. D galactose 1 phosphate transport via diffusion extracellular to periplasm
   alpha D Galactose 1 phosphate [extra_organism] <-> alpha D Galactose 1 phosphate [periplasm]
   Genes: phoE [b0241] or ompF [b0929] or ompN [b1377] or ompC [b2215]

104. beta D galactose transport via diffusion extracellular to periplasm
   beta D Galactose [extra_organism] <-> beta D Galactose [periplasm]
   Genes: phoE [b0241] or ompF [b0929] or ompN [b1377] or ompC [b2215]

105. L galactonate transport via diffusion extracellular to periplasm
   L Galactonate [extra_organism] <-> L Galactonate [periplasm]
   Genes: ompC [b2215] or ompN [b1377] or ompF [b0929] or phoE [b0241]

106. D galactonate transport via diffusion extracellular to periplasm
   D Galactonate [extra_organism] <-> D Galactonate [periplasm]
   Genes: phoE [b0241] or ompF [b0929] or ompN [b1377] or ompC [b2215]

107. D galactarte transport via diffusion extracellular to periplasm
   D Galactarate [extra_organism] <-> D Galactarate [periplasm]
   Genes: phoE [b0241] or ompF [b0929] or ompN [b1377] or ompC [b2215]

108. Galactitol transport via diffusion extracellular to periplasm
   Galactitol [extra_organism] <-> Galactitol [periplasm]
   Genes: phoE [b0241] or ompF [b0929] or ompN [b1377] or ompC [b2215]

109. D galacturonate transport via diffusion extracellular to periplasm
   D Galacturonate [extra_organism] <-> D Galacturonate [periplasm]
   Genes: phoE [b0241] or ompF [b0929] or ompN [b1377] or ompC [b2215]

110. D galactose transport via diffusion extracellular to periplasm
   D Galactose [extra_organism] <-> D Galactose [periplasm]
   Genes: phoE [b0241] or ompF [b0929] or ompN [b1377] or ompC [b2215]

111. D glucosamine 6 phosphate transport via diffusion extracellular to periplasm
   D Glucosamine 6 phosphate [extra_organism] <-> D Glucosamine 6 phosphate [periplasm]
   Genes: phoE [b0241] or ompF [b0929] or ompN [b1377] or ompC [b2215]

112. D glucosamine transport via diffusion extracellular to periplasm
   D Glucosamine [extra_organism] <-> D Glucosamine [periplasm]
   Genes: phoE [b0241] or ompF [b0929] or ompN [b1377] or ompC [b2215]

113. gamma butyrobetaine transport via diffusion extracellular to periplasm
   gamma butyrobetaine [extra_organism] <-> gamma butyrobetaine [periplasm]
   Genes: phoE [b0241] or ompF [b0929] or ompN [b1377] or ompC [b2215]

114. GDP transport via diffusion extracellular to periplasm
   GDP [extra_organism] <-> GDP [periplasm]
   Genes: phoE [b0241] or ompN [b1377] or ompC [b2215] or ompF [b0929]

115. D gluconate transport via diffusion extracellular to periplasm
   D Gluconate [extra_organism] <-> D Gluconate [periplasm]
   Genes: phoE [b0241] or ompF [b0929] or ompN [b1377] or ompC [b2215]

116. D glucarate transport via diffusion extracellular to periplasm
   D Glucarate [extra_organism] <-> D Glucarate [periplasm]
   Genes: phoE [b0241] or ompF [b0929] or ompN [b1377] or ompC [b2215]

117. D glucuronate 1 phosphate transport via diffusion extracellular to periplasm
   D Glucuronate 1 phosphate [extra_organism] <-> D Glucuronate 1 phosphate [periplasm]
   Genes: phoE [b0241] or ompF [b0929] or ompN [b1377] or ompC [b2215]

118. D glucuronat transport via diffusion extracellular to periplasm
   D Glucuronate [extra_organism] <-> D Glucuronate [periplasm]
   Genes: phoE [b0241] or ompF [b0929] or ompN [b1377] or ompC [b2215]

119. glucose transport via diffusion extracellular to periplasm
   D Glucose [extra_organism] <-> D Glucose [periplasm]
   Genes: phoE [b0241] or ompF [b0929] or ompN [b1377] or ompC [b2215]

120. L glutamine transport via diffusion extracellular to periplasm
   L Glutamine [extra_organism] <-> L Glutamine [periplasm]
   Genes: ompF [b0929] or ompN [b1377] or ompC [b2215] or phoE [b0241]

121. L glutamate transport via diffusion extracellular to periplasm
   L Glutamate [extra_organism] <-> L Glutamate [periplasm]
   Genes: phoE [b0241] or ompF [b0929] or ompN [b1377] or ompC [b2215]

122. Glyceraldehyde transport via diffusion extracellular to periplasm
   D Glyceraldehyde [extra_organism] <-> D Glyceraldehyde [periplasm]
   Genes: phoE [b0241] or ompF [b0929] or ompN [b1377] or ompC [b2215]